Leifsonia_xyli_subsp._xyli_str._CTCB07_SEED_model (yw595/SEED): Reactions with no subsystem (part 1 of 3)
Organism: Leifsonia xyli subsp. xyli str. CTCB07
485 reactions and 204 genes.

reaction | equation | compartment | EC | gene rule | PMID
rxn05292: FE3t4 | fe3 [extracellular] -> fe3 [cytosol] | several | - | peg.678 and peg.679 | -
rxn00056: Fe(II):oxygen oxidoreductase | O2 + 4 H+ + 4 Fe2+ <-> 2 H2O + 4 fe3 | cytosol | 1.16.3.1 | peg.249 | -
bio00088: Biomass | 35.2379 H2O + 40.0531 ATP + 0.011909 NAD + 0.011909 NADP + 0.011909 CoA + 0.011909 FAD + 0.011909 Pyridoxal phosphate + 0.011909 S-Adenosyl-L-methionine + 0.303346 L-Glutamate + 0.011909 Heme + 0.011909 Mn2+ + 0.475734 Glycine + 0.011909 Zn2+ + 0.310965 L-Alanine + 0.0655116 GTP + 0.376206 L-Lysine + 0.172388 L-Aspartate + 0.011909 Sulfate + 0.224771 L-Arginine + 0.0403616 CTP + 0.303346 L-Glutamine + 0.251915 L-Serine + 0.011909 Cu2+ + 0.13191 L-Methionine + 0.0436068 UTP + 0.011909 Ca2+ + 0.0633359 L-Tryptophan + 0.20477 L-Phenylalanine + 0.129053 L-Tyrosine + 0.0661932 L-Cysteine + 0.011909 Tetrahydrofolate + 0.011909 Cl- + 0.403826 L-Leucine + 0.0063684 dATP + 0.095242 L-Histidine + 0.18715 L-Proline + 0.172388 L-Asparagine + 0.011909 Co2+ + 0.357634 L-Valine + 0.217152 L-Threonine + 0.011909 10-Formyltetrahydrofolate + 0.011909 K+ + 0.011909 Riboflavin + 0.0133334 dGTP + 0.011909 Mg_Mg + 0.314298 L-Isoleucine + 0.011909 5-Methyltetrahydrofolate + 0.0133334 dCTP + 0.0063684 TTP + 0.00185936 Bactoprenyl diphosphate + 0.011909 Fe2+ + 0.011909 fe3 + 0.00185936 tcam + 0.011909 ACP + 0.011909 2-Demethylmenaquinone 8 + 0.011909 Menaquinone 8 + 0.00185936 Peptidoglycan polymer (n subunits) + 0.00185936 glycerol teichoic acid (n=45), linked, unsubstituted + 0.00185936 glycerol teichoic acid (n=45), linked, D-ala substituted + 0.00185936 glycerol teichoic acid (n=45), linked, glucose substituted + 0.00185936 Stearoyllipoteichoic acid (n=24), linked, unsubstituted + 0.00185936 Isoheptadecanoyllipoteichoic acid (n=24), linked, unsubstituted + 0.00185936 Anteisoheptadecanoyllipoteichoic acid (n=24), linked, unsubstituted + 0.00185936 Stearoyllipoteichoic acid (n=24), linked, glucose substituted + 0.00185936 Isoheptadecanoyllipoteichoic acid (n=24), linked, glucose substituted + 0.00185936 Anteisoheptadecanoyllipoteichoic acid (n=24), linked, glucose substituted + 0.00185936 Stearoyllipoteichoic acid (n=24), linked, N-acetyl-D-glucosamine + 0.00185936 Isoheptadecanoyllipoteichoic acid (n=24), linked, N-acetyl-D-glucosamine + 0.00185936 Anteisoheptadecanoyllipoteichoic acid (n=24), linked, N-acetyl-D-glucosamine + 0.00185936 Stearoyllipoteichoic acid (n=24), linked, D-alanine substituted + 0.00185936 Isoheptadecanoyllipoteichoic acid (n=24), linked, D-alanine substituted + 0.00185936 Anteisoheptadecanoyllipoteichoic acid (n=24), linked, D-alanine substituted + 0.017548 Stearoylcardiolipin (B. subtilis) + 0.017548 Isoheptadecanoylcardiolipin (B. subtilis) + 0.017548 Anteisoheptadecanoylcardiolipin (B. subtilis) + Protein biosynthesis + DNA replication + RNA transcription -> 40 ADP + 39.9881 Phosphate + 0.163419 PPi + 40 H+ + Biomass + 0.011909 apo-ACP + 0.00743743 Peptidoglycan polymer (n-1 subunits) | cytosol | - | UNIVERSAL | -
rxn06022: [Acyl-carrier-protein] 4'-pantetheine-phosphohydrolase | H2O + ACP <-> Phosphopantetheine + apo-ACP | cytosol | 3.1.4.14 | GAPFILLING | -
rxn10199: Peptidoglycan subunit synthesis | Undecaprenyl-diphospho-N-acetylmuramoyl--N-acetylglucosamine-L-ala-D-glu-meso-2-6-diaminopimeloyl-D-ala-D-ala + Peptidoglycan polymer (n-1 subunits) <-> Bactoprenyl diphosphate + Peptidoglycan polymer (n subunits) | cytosol | - | (peg.1292) or (peg.1401) or (peg.1543) or (peg.1865) | -
rxn03901: Undecaprenyl-diphosphate phosphohydrolase | H2O + Bactoprenyl diphosphate -> Phosphate + H+ + Undecaprenylphosphate | cytosol | 3.6.1.27 | INITIALGAPFILLING | -
rxn03903: UDPMurAc(oyl-L-Ala-D-gamma-Glu-L-Lys-D-Ala-D-Ala):undecaprenyl- | Undecaprenylphosphate + UDPMurAc(oyl-L-Ala-D-gamma-Glu-L-Lys-D-Ala-D-Ala) <-> UMP + MurAc(oyl-L-Ala-D-gamma-Glu-L-Lys-D-Ala-D-Ala)-diphospho- undecaprenol | cytosol | 2.7.8.13 | peg.517 | -
rxn00119: ATP:nucleoside-phosphate phosphotransferase | ATP + UMP <-> ADP + UDP | cytosol | 2.7.4.4 | peg.712 | -
rxn08040: UDP-N-acetylglucosamine:undecaprenylphosphate N-acetylglucosamine -1-phosphate transferase | UDP-N-acetylglucosamine + Undecaprenylphosphate <-> UMP + Undecaprenyl diphospho N-acetyl-glucosamine | cytosol | 2.7.8.33 | peg.104 | -
rxn03904: UDPMurAc(oyl-L-Ala-D-gamma-Glu-L-Lys-D-Ala-D-Ala):undecaprenyl- | Undecaprenylphosphate + UDP-N-acetylmuramoyl-L-alanyl-D-glutamyl-6-carboxy-L-lysyl-D-alanyl- D-alanine <-> UMP + Undecaprenyl-diphospho-N-acetylmuramoyl-L-alanyl-D-glutamyl-meso-2-6-diaminopimeloyl-D-alanyl-D-alanine | cytosol | 2.7.8.13 | peg.517 | -
rxn10197: TECA4S | H2O + 30 UDP-glucose + 30 UDP-N-acetyl-D-galactosamine <-> 30 UDP + 30 UMP + tcam | cytosol | - | INITIALGAPFILLING | -
rxn03408: UDP-N-acetylglucosamine-N-acetylmuramyl-(pentapeptide)pyrophosphoryl-undecaprenol N-acetylglucosamine transferase | UDP-N-acetylglucosamine + Undecaprenyl-diphospho-N-acetylmuramoyl-L-alanyl-D-glutamyl-meso-2-6-diaminopimeloyl-D-alanyl-D-alanine <-> UDP + Undecaprenyl-diphospho-N-acetylmuramoyl--N-acetylglucosamine-L-ala-D-glu-meso-2-6-diaminopimeloyl-D-ala-D-ala | cytosol | 2.4.1.227 | peg.514 | -
rxn03409: Undecaprenyl-diphospho-N-acetylmuramoyl-(N-acetylglucosamine)- | ATP + NH3 + Undecaprenyl-diphospho-N-acetylmuramoyl--N-acetylglucosamine-L-ala-D-glu-meso-2-6-diaminopimeloyl-D-ala-D-ala -> ADP + Phosphate + H+ + Undecaprenyl-diphospho-N-acetylmuramoyl-(N-acetylglucosamine)-L-alanyl-D-glutaminyl-meso-2,6-diaminopimeloyl-D-alanyl-D-alanine | cytosol | 6.3.1.2 | (peg.363) or (peg.366) | -
rxn03852: UDP-N-acetyl-D-mannosamine:N-acetyl-beta-D- | UDP-N-acetyl-D-mannosamine + Undecaprenyl diphospho N-acetyl-glucosamine <-> UDP + N-Acetyl-beta-D-mannosaminyl-1,4-N-acetyl-D- glucosaminyldiphosphoundecaprenol | cytosol | 2.4.1.187 | INITIALGAPFILLING | -
rxn10192: CDP-glycerol:poly(glycerophosphate) glycerophosphotransferase | 45 CDPglycerol + N-Acetyl-beta-D-mannosaminyl-1,4-N-acetyl-D- glucosaminyldiphosphoundecaprenol <-> 45 CMP + Prenol-45n teichoic acid | cytosol | 2.7.8.12 | peg.942 | -
rxn10191: D-alanine-poly(phosphoribitol) ligase | 45 ATP + 45 D-Alanine + Prenol-45n teichoic acid -> 45 PPi + 45 AMP + Prenol-45n teichoic acid-alanine substituted | cytosol | 6.1.1.13 | INITIALGAPFILLING | -
rxn10196: Teichoic acid (D-alanine substituted) export | Prenol-45n teichoic acid-alanine substituted + Peptidoglycan polymer (n-1 subunits) <-> Undecaprenylphosphate + glycerol teichoic acid (n=45), linked, D-ala substituted | cytosol | 3.6.3.40 | INITIALGAPFILLING | -
rxn10194: Teichoic acid (unsubstituted) export | Prenol-45n teichoic acid + Peptidoglycan polymer (n-1 subunits) <-> Undecaprenylphosphate + glycerol teichoic acid (n=45), linked, unsubstituted | cytosol | 3.6.3.40 | INITIALGAPFILLING | -
rxn10195: Teichoic acid (glucose substituted) export | Prenol-45n teichoic acid-glucose substituted + Peptidoglycan polymer (n-1 subunits) <-> Undecaprenylphosphate + glycerol teichoic acid (n=45), linked, glucose substituted | cytosol | 3.6.3.40 | INITIALGAPFILLING | -
rxn10193: Poly(glycerol-phosphate) alpha-glucosyltransferase | 45 UDP-glucose + Prenol-45n teichoic acid <-> 45 UDP + Prenol-45n teichoic acid-glucose substituted | cytosol | 2.4.1.52 | INITIALGAPFILLING | -
rxn03933: UDP-N-acetylglucosamine-N-acetylmuramyl-(pentapeptide)pyrophosphoryl-undecaprenol N-acetylglucosamine transferase | UDP-N-acetylglucosamine + MurAc(oyl-L-Ala-D-gamma-Glu-L-Lys-D-Ala-D-Ala)-diphospho- undecaprenol <-> UDP + Undecaprenyl-diphospho-N-acetylmuramoyl-(N-acetylglucosamine)-L-alanyl-gamma-D-glutamyl-L-lysyl-D-alanyl-D-alanine | cytosol | 2.4.1.227 | peg.514 | -
rxn03407: Undecaprenyl-diphospho-N-acetylmuramoyl-(N-acetylglucosamine)- | ATP + NH3 + Undecaprenyl-diphospho-N-acetylmuramoyl-(N-acetylglucosamine)-L-alanyl-gamma-D-glutamyl-L-lysyl-D-alanyl-D-alanine -> ADP + Phosphate + H+ + Undecaprenyl-diphospho-N-acetylmuramoyl-(N-acetylglucosamine)-L-alanyl-D-isoglutaminyl-L-lysyl-D-alanyl-D-alanine | cytosol | 6.3.1.2 | (peg.363) or (peg.366) | -
rxn05613: L-methionine S-oxide transport via ABC system | H2O [cytosol] + ATP [cytosol] + L-Methionine S-oxide [extracellular] -> ADP [cytosol] + Phosphate [cytosol] + H+ [cytosol] + L-Methionine S-oxide [cytosol] | several | - | peg.612 and peg.613 and peg.614 | -
rxn06077: L-methionine:oxidized-thioredoxin S-oxidoreductase | H2O + L-Methionine + trdox <-> L-Methionine S-oxide + trdrd | cytosol | 1.8.4.13 | peg.76 | -
rxn05233: Ribonucleotide reductase: GDP | GDP + trdrd -> H2O + dGDP + trdox | cytosol | 1.17.4.1 | peg.965 and peg.966 | -
rxn01353: ATP:nucleoside-diphosphate phosphatransferase | ATP + dGDP <-> ADP + dGTP | cytosol | 2.7.4.6 | peg.183 | -
rxn05231: Ribonucleotide reductase: ADP | ADP + trdrd -> H2O + dADP + trdox | cytosol | 1.17.4.1 | peg.965 and peg.966 | -
rxn09562: guanylate kinase (GMP:dATP) | dATP + GMP <-> GDP + dADP | cytosol | 2.7.4.8 | peg.482 | -
rxn00839: ATP:nucleoside-diphosphate phosphatransferase | ATP + dADP <-> ADP + dATP | cytosol | 2.7.4.6 | peg.183 | -
rxn06076: 2'-Deoxycytidine diphosphate:oxidized-thioredoxin 2'-oxidoreductase | CDP + trdrd -> H2O + dCDP + trdox | cytosol | 1.17.4.1 | peg.965 and peg.966 | -
rxn06075: 2'-Deoxyuridine 5'-diphosphate:oxidized-thioredoxin | UDP + trdrd -> H2O + dUDP + trdox | cytosol | 1.17.4.1 | peg.965 and peg.966 | -
rxn01517: ATP:dTMP phosphotransferase | ATP + dUMP <-> ADP + dUDP | cytosol | 2.7.4.4 | peg.712 | -
rxn09296: hydrogen peroxide reductase (thioredoxin) | H2O2 + trdrd -> 2 H2O + trdox | cytosol | 1.11.1.- | (peg.2022) or (peg.855) | -
rxn10126: succinate dehyrdogenase | FADH2 + Ubiquinone-8 -> FAD + Ubiquinol-8 | cytosol | - | peg.1469 and peg.1470 and peg.1471 and peg.1472 | -
rxn08851: Lysophospholipase L2 (2-acylglycerophosphoglycerol, n-C18:1) | H2O + 2-Acyl-sn-glycero-3-phosphoglycerol octadec-11-enoyl <-> H+ + Glycerophosphoglycerol + octadecenoate | cytosol | 3.1.1.5 | peg.1334 | -
rxn08811: Lysophospholipase L1 (2-acylglycerophosphoglycerol, n-C14:0) (periplasm) | H2O + 1-Acyl-sn-glycero-3-phosphoglycerol tetradecanoyl <-> H+ + Glycerophosphoglycerol + Myristic acid | cytosol | 3.1.1.5 | peg.1334 | -
rxn08669: Glycerophosphodiester phosphodiesterase (Glycerophosphoglycerol) | H2O + Glycerophosphoglycerol <-> Glycerol-3-phosphate + Glycerol | cytosol | 3.1.4.46 | peg.1582 | -
rxn09112: Phosphatidylglycerol synthase (n-C16:1) | Glycerol-3-phosphate + CDP-1,2-dihexadec-9-enoylglycerol <-> CMP + Phosphatidylglycerophosphate dihexadec-9-enoyl | cytosol | 2.7.8.5 | peg.638 | -
rxn08800: Lysophospholipase L1 (2-acylglycerophosphotidate, n-C16:1) (periplasm) | H2O + 1-hexadec-9-enoyl-sn-glycerol 3-phosphate <-> H+ + Glycerol-3-phosphate + hexadecenoate | cytosol | 3.1.1.5 | peg.1334 | -
rxn08823: Lysophospholipase L2 (2-acylglycerophosphotidate, n-C18:1) | H2O + 2-octadec-11-enoyl-sn-glycerol 3-phosphate <-> H+ + Glycerol-3-phosphate + octadecenoate | cytosol | 3.1.1.5 | peg.1334 | -
rxn08819: Lysophospholipase L2 (2-acylglycerophosphotidate, n-C14:1) | H2O + 2-tetradec-7-enoyl-sn-glycerol 3-phosphate <-> H+ + Glycerol-3-phosphate + tetradecenoate | cytosol | 3.1.1.5 | peg.1334 | -
rxn09113: Phosphatidylglycerol synthase (n-C18:0) | Glycerol-3-phosphate + CDP-1,2-dioctadecanoylglycerol <-> CMP + Phosphatidylglycerophosphate dioctadecanoyl | cytosol | 2.7.8.5 | peg.638 | -
rxn08818: Lysophospholipase L2 (2-acylglycerophosphotidate, n-C14:0) | H2O + 2-tetradecanoyl-sn-glycerol 3-phosphate <-> H+ + Glycerol-3-phosphate + Myristic acid | cytosol | 3.1.1.5 | peg.1334 | -
rxn10259: isoheptadecanoyl-CDPdiacylglycerol:sn-glycerol-3-phosphate 3-phosphatidyltransferase | Glycerol-3-phosphate + CDP-1,2-diisoheptadecanoylglycerol <-> CMP + Diisoheptadecanoylphosphatidylglycerophosphate | cytosol | 2.7.8.5 | peg.638 | -
rxn10265: isoheptadecanoyl-Phosphatidylglycerophosphate phosphohydrolase | H2O + Diisoheptadecanoylphosphatidylglycerophosphate -> Phosphate + H+ + Diisoheptadecanoylphosphatidylglycerol | cytosol | 3.1.3.27 | INITIALGAPFILLING | -
rxn10337: isoheptadecanoyl-cardiolipin synthase | 2 Diisoheptadecanoylphosphatidylglycerol <-> Glycerol + Isoheptadecanoylcardiolipin (B. subtilis) | cytosol | - | peg.1723 | -
rxn10342: isohexadecanoyl-cardiolipin synthase | 2 Diisohexadecanoylphosphatidylglycerol <-> Glycerol + Isohexadecanoylcardiolipin (B. subtilis) | cytosol | - | peg.1723 | -
rxn10338: anteisoheptadecanoyl-cardiolipin synthase | 2 Dianteisoheptadecanoylphosphatidylglycerol <-> Glycerol + Anteisoheptadecanoylcardiolipin (B. subtilis) | cytosol | - | peg.1723 | -
rxn10341: anteisopentadecanoyl-cardiolipin synthase | 2 Dianteisopentadecanoylphosphatidylglycerol <-> Glycerol + Anteisopentadecanoylcardiolipin (B. subtilis) | cytosol | - | peg.1723 | -
rxn10340: isopentadecanoyl-cardiolipin synthase | 2 Diisopentadecanoylphosphatidylglycerol <-> Glycerol + Isopentadecanoylcardiolipin (B. subtilis) | cytosol | - | peg.1723 | -
rxn10336: stearoyl-cardiolipin synthase | 2 Phosphatidylglycerol dioctadecanoyl <-> Glycerol + Stearoylcardiolipin (B. subtilis) | cytosol | - | peg.1723 | -
rxn10339: isotetradecanoyl-cardiolipin synthase | 2 Diisotetradecanoylphosphatidylglycerol <-> Glycerol + Isotetradecanoylcardiolipin (B. subtilis) | cytosol | - | peg.1723 | -
rxn05581: glycerol transport in/out via diffusion reversible | Glycerol [cytosol] <-> Glycerol [extracellular] | several | - | peg.1461 | -
rxn10335: myristoyl-cardiolipin synthase | 2 Phosphatidylglycerol ditetradecanoyl <-> Glycerol + Myristoylcardiolipin (B. subtilis) | cytosol | - | peg.1723 | -
rxn10334: palmitoyl-cardiolipin synthase | 2 Phosphatidylglycerol dihexadecanoyl <-> Glycerol + Palmitoylcardiolipin (B. subtilis) | cytosol | - | peg.1723 | -
rxn10263: anteisopentadecanoyl-CDPdiacylglycerol:sn-glycerol-3-phosphate 3-phosphatidyltransferase | Glycerol-3-phosphate + CDP-1,2-dianteisopentadecanoylglycerol <-> CMP + Dianteisopentadecanoylphosphatidylglycerophosphate | cytosol | 2.7.8.5 | peg.638 | -
rxn09114: Phosphatidylglycerol synthase (n-C18:1) | Glycerol-3-phosphate + CDP-1,2-dioctadec-11-enoylglycerol <-> CMP + Phosphatidylglycerophosphate dioctadec-11-enoyl | cytosol | 2.7.8.5 | peg.638 | -
rxn09109: Phosphatidylglycerol synthase (n-C14:0) | Glycerol-3-phosphate + CDP-1,2-ditetradecanoylglycerol <-> CMP + Phosphatidylglycerophosphate ditetradecanoyl | cytosol | 2.7.8.5 | peg.638 | -
rxn08817: Lysophospholipase L2 (2-acylglycerophosphotidate, n-C12:0) | H2O + 2-dodecanoyl-sn-glycerol 3-phosphate <-> H+ + Glycerol-3-phosphate + ddca | cytosol | 3.1.1.5 | peg.1334 | -
rxn10264: isohexadecanoyl-CDPdiacylglycerol:sn-glycerol-3-phosphate 3-phosphatidyltransferase | Glycerol-3-phosphate + CDP-1,2-diisohexadecanoylglycerol <-> CMP + Diisohexadecanoylphosphatidylglycerophosphate | cytosol | 2.7.8.5 | peg.638 | -
rxn08799: Lysophospholipase L1 (2-acylglycerophosphotidate, n-C16:0) (periplasm) | H2O + 1-hexadecanoyl-sn-glycerol 3-phosphate <-> H+ + Glycerol-3-phosphate + Palmitate | cytosol | 3.1.1.5 | peg.1334 | -
rxn09108: Phosphatidylglycerol synthase (n-C12:0) | Glycerol-3-phosphate + CDP-1,2-didodecanoylglycerol <-> CMP + Phosphatidylglycerophosphate didodecanoyl | cytosol | 2.7.8.5 | peg.638 | -
rxn10261: isotetradecanoyl-CDPdiacylglycerol:sn-glycerol-3-phosphate 3-phosphatidyltransferase | Glycerol-3-phosphate + CDP-1,2-diisotetradecanoylglycerol <-> CMP + Diisotetradecanoylphosphatidylglycerophosphate | cytosol | 2.7.8.5 | peg.638 | -
rxn08798: Lysophospholipase L1 (2-acylglycerophosphotidate, n-C14:1) (periplasm) | H2O + 1-tetradec-7-enoyl-sn-glycerol 3-phosphate <-> H+ + Glycerol-3-phosphate + tetradecenoate | cytosol | 3.1.1.5 | peg.1334 | -
rxn08797: Lysophospholipase L1 (2-acylglycerophosphotidate, n-C14:0) (periplasm) | H2O + 1-tetradecanoyl-sn-glycerol 3-phosphate <-> H+ + Glycerol-3-phosphate + Myristic acid | cytosol | 3.1.1.5 | peg.1334 | -
rxn08821: Lysophospholipase L2 (2-acylglycerophosphotidate, n-C16:1) | H2O + 2-hexadec-9-enoyl-sn-glycerol 3-phosphate <-> H+ + Glycerol-3-phosphate + hexadecenoate | cytosol | 3.1.1.5 | peg.1334 | -
rxn10262: isopentadecanoyl-CDPdiacylglycerol:sn-glycerol-3-phosphate 3-phosphatidyltransferase | Glycerol-3-phosphate + CDP-1,2-diisopentadecanoylglycerol <-> CMP + Diisopentadecanoylphosphatidylglycerophosphate | cytosol | 2.7.8.5 | peg.638 | -
rxn08796: Lysophospholipase L1 (2-acylglycerophosphotidate, n-C12:0) (periplasm) | H2O + 1-dodecanoyl-sn-glycerol 3-phosphate <-> H+ + Glycerol-3-phosphate + ddca | cytosol | 3.1.1.5 | peg.1334 | -
rxn10260: anteisoheptadecanoyl-CDPdiacylglycerol:sn-glycerol-3-phosphate 3-phosphatidyltransferase | Glycerol-3-phosphate + CDP-1,2-dianteisoheptadecanoylglycerol <-> CMP + Dianteisoheptadecanoylphosphatidylglycerophosphate | cytosol | 2.7.8.5 | peg.638 | -
rxn10266: anteisoheptadecanoyl-Phosphatidylglycerophosphate phosphohydrolase | H2O + Dianteisoheptadecanoylphosphatidylglycerophosphate -> Phosphate + H+ + Dianteisoheptadecanoylphosphatidylglycerol | cytosol | 3.1.3.27 | INITIALGAPFILLING | -
rxn08802: Lysophospholipase L1 (2-acylglycerophosphotidate, n-C18:1) (periplasm) | H2O + 1-octadec-11-enoyl-sn-glycerol 3-phosphate <-> H+ + Glycerol-3-phosphate + octadecenoate | cytosol | 3.1.1.5 | peg.1334 | -
rxn09110: Phosphatidylglycerol synthase (n-C14:1) | Glycerol-3-phosphate + CDP-1,2-ditetradec-7-enoylglycerol <-> CMP + Phosphatidylglycerophosphate ditetradec-7-enoyl | cytosol | 2.7.8.5 | peg.638 | -
rxn08822: Lysophospholipase L2 (2-acylglycerophosphotidate, n-C18:0) | H2O + 2-octadecanoyl-sn-glycerol 3-phosphate <-> H+ + Glycerol-3-phosphate + ocdca | cytosol | 3.1.1.5 | peg.1334 | -
rxn09111: Phosphatidylglycerol synthase (n-C16:0) | Glycerol-3-phosphate + CDP-1,2-dihexadecanoylglycerol <-> CMP + Phosphatidylglycerophosphate dihexadecanoyl | cytosol | 2.7.8.5 | peg.638 | -
rxn08801: Lysophospholipase L1 (2-acylglycerophosphotidate, n-C18:0) (periplasm) | H2O + 1-octadecanoyl-sn-glycerol 3-phosphate <-> H+ + Glycerol-3-phosphate + ocdca | cytosol | 3.1.1.5 | peg.1334 | -
rxn08820: Lysophospholipase L2 (2-acylglycerophosphotidate, n-C16:0) | H2O + 2-hexadecanoyl-sn-glycerol 3-phosphate <-> H+ + Glycerol-3-phosphate + Palmitate | cytosol | 3.1.1.5 | peg.1334 | -
rxn10205: isoheptadecanoyl-glycerol-3-phosphate O-acyltransferase | Glycerol-3-phosphate + fa11coa -> CoA + 1-isoheptadecanoyl-sn-glycerol 3-phosphate | cytosol | 2.3.1.15 | INITIALGAPFILLING | -
rxn10214: isoheptadecanoyl-1-acylglycerol-3-phosphate O-acyltransferase | fa11coa + 1-isoheptadecanoyl-sn-glycerol 3-phosphate -> CoA + 1,2-diisoheptadecanoyl-sn-glycerol 3-phosphate | cytosol | 2.3.1.51 | (peg.332) or (peg.558) or (peg.660) | -
rxn10220: isoheptadecanoyl-phosphatidate cytidylyltransferase | CTP + 1,2-diisoheptadecanoyl-sn-glycerol 3-phosphate <-> PPi + CDP-1,2-diisoheptadecanoylglycerol | cytosol | 2.7.7.41 | peg.714 | -
rxn10253: isoheptadecanoyl-Diacylglycerol kinase | ATP + 1,2-Diisoheptadecanoyl-sn-glycerol <-> ADP + 1,2-diisoheptadecanoyl-sn-glycerol 3-phosphate | cytosol | 2.7.1.107 | GAPFILLING | -
rxn10206: anteisoheptadecanoyl-glycerol-3-phosphate O-acyltransferase | Glycerol-3-phosphate + fa12coa -> CoA + 1-anteisoheptadecanoyl-sn-glycerol 3-phosphate | cytosol | 2.3.1.15 | INITIALGAPFILLING | -
rxn10215: anteisoheptadecanoyl-1-acylglycerol-3-phosphate O-acyltransferase | fa12coa + 1-anteisoheptadecanoyl-sn-glycerol 3-phosphate -> CoA + 1,2-dianteisoheptadecanoyl-sn-glycerol 3-phosphate | cytosol | 2.3.1.51 | (peg.332) or (peg.558) or (peg.660) | -
rxn10221: anteisoheptadecanoyl-phosphatidate cytidylyltransferase | CTP + 1,2-dianteisoheptadecanoyl-sn-glycerol 3-phosphate <-> PPi + CDP-1,2-dianteisoheptadecanoylglycerol | cytosol | 2.7.7.41 | peg.714 | -
rxn10239: anteisoheptadecanoyl-phosphatidic acid phosphatase | H2O + 1,2-dianteisoheptadecanoyl-sn-glycerol 3-phosphate -> Phosphate + H+ + 1,2-Dianteisoheptadecanoyl-sn-glycerol | cytosol | 3.1.3.4 | GAPFILLING | -
rxn10284: anteisoheptadecanoyl-UDP-glucosyltransferase (monoglucosyl) | UDP-glucose + 1,2-Dianteisoheptadecanoyl-sn-glycerol <-> UDP + Monoglucosyl-1,2 dianteisoheptadecanoylglycerol | cytosol | - | INITIALGAPFILLING | -
rxn10275: anteisoheptadecanoyl-UDP-glucosyltransferase (diglucosyl) | UDP-glucose + Monoglucosyl-1,2 dianteisoheptadecanoylglycerol <-> UDP + Diglucosyl-1,2 dianteisoheptadecanoylglycerol | cytosol | - | INITIALGAPFILLING | -
rxn10293: anteisoheptadecanoyl-lipoteichoic acid synthesis (n=24), linked, unsubstituted | 24 CDPglycerol + Diglucosyl-1,2 dianteisoheptadecanoylglycerol <-> 24 CMP + Anteisoheptadecanoyllipoteichoic acid (n=24), linked, unsubstituted | cytosol | 2.7.8.12 | INITIALGAPFILLING | -
rxn10311: anteisoheptadecanoyl-lipoteichoic acid synthesis (n=24), linked, N-acetylglucosamine substituted | 24 UDP-N-acetylglucosamine + Anteisoheptadecanoyllipoteichoic acid (n=24), linked, unsubstituted <-> 24 UDP + Anteisoheptadecanoyllipoteichoic acid (n=24), linked, N-acetyl-D-glucosamine | cytosol | 2.7.8.- | peg.104 | -
rxn10302: anteisoheptadecanoyl-lipoteichoic acid synthesis (n=24), linked, glucose substituted | 24 UDP-glucose + Anteisoheptadecanoyllipoteichoic acid (n=24), linked, unsubstituted <-> 24 UDP + Anteisoheptadecanoyllipoteichoic acid (n=24), linked, glucose substituted | cytosol | 2.4.1.52 | INITIALGAPFILLING | -
rxn10320: anteisoheptadecanoyl-lipoteichoic acid synthesis (n=24), unlinked, D-alanine substituted | 24 ATP + 24 D-Alanine + Anteisoheptadecanoyllipoteichoic acid (n=24), linked, unsubstituted -> 24 PPi + 24 AMP + Anteisoheptadecanoyllipoteichoic acid (n=24), linked, D-alanine substituted | cytosol | - | INITIALGAPFILLING | -
rxn00621: CTP:sn-glycerol-3-phosphate cytidylyltransferase | CTP + Glycerol-3-phosphate <-> PPi + CDPglycerol | cytosol | 2.7.7.39 | GAPFILLING | -
rxn10291: stearoyl-lipoteichoic acid synthesis (n=24), linked, unsubstituted | 24 CDPglycerol + Diglucosyl-1,2 distearoylglycerol <-> 24 CMP + Stearoyllipoteichoic acid (n=24), linked, unsubstituted | cytosol | 2.7.8.12 | INITIALGAPFILLING | -
rxn10309: stearoyl-lipoteichoic acid synthesis (n=24), linked, N-acetylglucosamine substituted | 24 UDP-N-acetylglucosamine + Stearoyllipoteichoic acid (n=24), linked, unsubstituted <-> 24 UDP + Stearoyllipoteichoic acid (n=24), linked, N-acetyl-D-glucosamine | cytosol | 2.7.8.- | peg.104 | -
rxn10300: stearoyl-lipoteichoic acid synthesis (n=24), linked, glucose substituted | 24 UDP-glucose + Stearoyllipoteichoic acid (n=24), linked, unsubstituted <-> 24 UDP + Stearoyllipoteichoic acid (n=24), linked, glucose substituted | cytosol | 2.4.1.52 | INITIALGAPFILLING | -
rxn10318: stearoyl-lipoteichoic acid synthesis (n=24), unlinked, D-alanine substituted | 24 ATP + 24 D-Alanine + Stearoyllipoteichoic acid (n=24), linked, unsubstituted -> 24 PPi + 24 AMP + Stearoyllipoteichoic acid (n=24), linked, D-alanine substituted | cytosol | - | INITIALGAPFILLING | -
rxn10292: isoheptadecanoyl-lipoteichoic acid synthesis (n=24), linked, unsubstituted | 24 CDPglycerol + Diglucosyl-1,2 diisoheptadecanoylglycerol <-> 24 CMP + Isoheptadecanoyllipoteichoic acid (n=24), linked, unsubstituted | cytosol | 2.7.8.12 | INITIALGAPFILLING | -
rxn10310: isoheptadecanoyl-lipoteichoic acid synthesis (n=24), linked, N-acetylglucosamine substituted | 24 UDP-N-acetylglucosamine + Isoheptadecanoyllipoteichoic acid (n=24), linked, unsubstituted <-> 24 UDP + Isoheptadecanoyllipoteichoic acid (n=24), linked, N-acetyl-D-glucosamine | cytosol | 2.7.8.- | peg.104 | -
rxn10301: isoheptadecanoyl-lipoteichoic acid synthesis (n=24), linked, glucose substituted | 24 UDP-glucose + Isoheptadecanoyllipoteichoic acid (n=24), linked, unsubstituted <-> 24 UDP + Isoheptadecanoyllipoteichoic acid (n=24), linked, glucose substituted | cytosol | 2.4.1.52 | INITIALGAPFILLING | -
rxn10319: isoheptadecanoyl-lipoteichoic acid synthesis (n=24), unlinked, D-alanine substituted | 24 ATP + 24 D-Alanine + Isoheptadecanoyllipoteichoic acid (n=24), linked, unsubstituted -> 24 PPi + 24 AMP + Isoheptadecanoyllipoteichoic acid (n=24), linked, D-alanine substituted | cytosol | - | INITIALGAPFILLING | -
rxn08806: Lysophospholipase L1 (2-acylglycerophosphoethanolamine, n-C16:0) (periplasm) | H2O + 1-Acyl-sn-glycero-3-phosphoethanolamine hexadecanoyl <-> H+ + Palmitate + Glycerophosphoethanolamine | cytosol | 3.1.1.5 | peg.1334 | -
rxn08841: Lysophospholipase L2 (2-acylglycerophosphoethanolamine, n-C16:0) | H2O + 2-Acyl-sn-glycero-3-phosphoethanolamine (n-C16:0) <-> H+ + Palmitate + Glycerophosphoethanolamine | cytosol | 3.1.1.5 | peg.1334 | -
rxn08813: Lysophospholipase L1 (2-acylglycerophosphoglycerol, n-C16:0) (periplasm) | H2O + 1-Acyl-sn-glycero-3-phosphoglycerol hexadecanoyl <-> H+ + Palmitate + Glycerophosphoglycerol | cytosol | 3.1.1.5 | peg.1334 | -
rxn08848: Lysophospholipase L2 (2-acylglycerophosphoglycerol, n-C16:0) | H2O + 2-Acyl-sn-glycero-3-phosphoglycerol hexadecanoyl <-> H+ + Palmitate + Glycerophosphoglycerol | cytosol | 3.1.1.5 | peg.1334 | -
rxn08810: Lysophospholipase L1 (2-acylglycerophosphoglycerol, n-C12:0) (periplasm) | H2O + 1-Acyl-sn-glycero-3-phosphoglycerol dodecanoyl <-> H+ + ddca + Glycerophosphoglycerol | cytosol | 3.1.1.5 | peg.1334 | -
rxn08838: Lysophospholipase L2 (2-acylglycerophosphoethanolamine, n-C12:0) | H2O + 2-Acyl-sn-glycero-3-phosphoethanolamine dodecanoyl <-> H+ + Glycerophosphoethanolamine + ddca | cytosol | 3.1.1.5 | peg.1334 | -
rxn08842: Lysophospholipase L2 (2-acylglycerophosphoethanolamine, n-C16:1) | H2O + 2-Acyl-sn-glycero-3-phosphoethanolamine hexadec-9-enoyl <-> H+ + Glycerophosphoethanolamine + hexadecenoate | cytosol | 3.1.1.5 | peg.1334 | -
rxn08807: Lysophospholipase L1 (2-acylglycerophosphoethanolamine, n-C16:1) (periplasm) | H2O + 1-Acyl-sn-glycero-3-phosphoethanolamine hexadec-9-enoyl <-> H+ + Glycerophosphoethanolamine + hexadecenoate | cytosol | 3.1.1.5 | peg.1334 | -
rxn08809: Lysophospholipase L1 (2-acylglycerophosphoethanolamine, n-C18:1) (periplasm) | H2O + L-2-Lysophosphatidylethanolamine <-> H+ + Glycerophosphoethanolamine + octadecenoate | cytosol | 3.1.1.5 | peg.1334 | -
rxn08844: Lysophospholipase L2 (2-acylglycerophosphoethanolamine, n-C18:1) | H2O + 2-Acyl-sn-glycero-3-phosphoethanolamine octadec-11-enoyl <-> H+ + Glycerophosphoethanolamine + octadecenoate | cytosol | 3.1.1.5 | peg.1334 | -
rxn08804: Lysophospholipase L1 (2-acylglycerophosphoethanolamine, n-C14:0) (periplasm) | H2O + 1-Acyl-sn-glycero-3-phosphoethanolamine tetradecanoyl <-> H+ + Glycerophosphoethanolamine + Myristic acid | cytosol | 3.1.1.5 | peg.1334 | -
rxn08839: Lysophospholipase L2 (2-acylglycerophosphoethanolamine, n-C14:0) | H2O + 2-Acyl-sn-glycero-3-phosphoethanolamine tetradecanoyl <-> H+ + Glycerophosphoethanolamine + Myristic acid | cytosol | 3.1.1.5 | peg.1334 | -
rxn08843: Lysophospholipase L2 (2-acylglycerophosphoethanolamine, n-C18:0) | H2O + 2-Acyl-sn-glycero-3-phosphoethanolamine (n-C18:0) <-> H+ + Glycerophosphoethanolamine + ocdca | cytosol | 3.1.1.5 | peg.1334 | -
rxn08805: Lysophospholipase L1 (2-acylglycerophosphoethanolamine, n-C14:1) (periplasm) | H2O + 1-Acyl-sn-glycero-3-phosphoethanolamine tetradec-7-enoyl <-> H+ + Glycerophosphoethanolamine + tetradecenoate | cytosol | 3.1.1.5 | peg.1334 | -
rxn08803: Lysophospholipase L1 (2-acylglycerophosphoethanolamine, n-C12:0) (periplasm) | H2O + 1-Acyl-sn-glycero-3-phosphoethanolamine dodecanoyl <-> H+ + Glycerophosphoethanolamine + ddca | cytosol | 3.1.1.5 | peg.1334 | -
rxn08840: Lysophospholipase L2 (2-acylglycerophosphoethanolamine, n-C14:1) | H2O + 2-Acyl-sn-glycero-3-phosphoethanolamine tetradec-7-enoyl <-> H+ + Glycerophosphoethanolamine + tetradecenoate | cytosol | 3.1.1.5 | peg.1334 | -
rxn08847: Lysophospholipase L2 (2-acylglycerophosphoglycerol, n-C14:1) | H2O + 2-Acyl-sn-glycero-3-phosphoglycerol tetradec-7-enoyl <-> H+ + Glycerophosphoglycerol + tetradecenoate | cytosol | 3.1.1.5 | peg.1334 | -
rxn08815: Lysophospholipase L1 (2-acylglycerophosphoglycerol, n-C18:0) (periplasm) | H2O + 1-Acyl-sn-glycero-3-phosphoglycerol octadecanoyl <-> H+ + ocdca + Glycerophosphoglycerol | cytosol | 3.1.1.5 | peg.1334 | -
rxn09449: fatty-acid--CoA ligase (octadecanoate) | ATP + CoA + H+ + ocdca -> PPi + AMP + strcoa | cytosol | 6.2.1.3 | (peg.1679) or (peg.560) or (peg.7) | -
rxn10213: stearoyl-1-acylglycerol-3-phosphate O-acyltransferase | strcoa + 1-octadecanoyl-sn-glycerol 3-phosphate -> CoA + 1,2-dioctadecanoyl-sn-glycerol 3-phosphate | cytosol | 2.3.1.51 | (peg.332) or (peg.558) or (peg.660) | -
rxn08311: CDP-diacylglycerol synthetase (n-C18:0) | CTP + 1,2-dioctadecanoyl-sn-glycerol 3-phosphate <-> PPi + CDP-1,2-dioctadecanoylglycerol | cytosol | 2.7.7.41 | peg.714 | -
rxn08299: diacylglycerol kinase (n-C18:0) | ATP + 1,2-Diacyl-sn-glycerol dioctadecanoyl <-> ADP + 1,2-dioctadecanoyl-sn-glycerol 3-phosphate | cytosol | 2.7.1.107 | GAPFILLING | -
rxn05459: stearyl-ACP:[acyl-carrier-protein] transferase | CoA + Octodecanoyl-ACP <-> strcoa + ACP | cytosol | 2.3.1.3 | peg.734 | -
rxn05408: 2-methylpropionyl-CoA:[acyl-carrier-protein] transferase | Isobutyryl-CoA + ACP <-> CoA + isobutyryl-ACP | cytosol | 2.3.1.0 | peg.734 | -
rxn05409: 2-methylpropionyl-ACP:malonyl-[acyl-carrier-protein] C-acyltransferase (decarboxylating) | H+ + Malonyl-acyl-carrierprotein- + isobutyryl-ACP -> CO2 + ACP + 4-methyl-3-oxo-pentanoyl-ACP | cytosol | 2.3.1.0 | peg.737 | -
rxn05358: 2-methylbutanoyl-CoA:[acyl-carrier-protein] transferase | 2-Methylbutyryl-CoA + ACP <-> CoA + 2-methylbutyryl-ACP | cytosol | 2.3.1.0 | peg.734 | -
rxn05359: 4-methyl-3-oxo-hexanoyl-ACP:malonyl-[acyl-carrier-protein] C-acyltransferase (decarboxylating) | H+ + Malonyl-acyl-carrierprotein- + 2-methylbutyryl-ACP -> CO2 + ACP + 4-methyl-3-oxo-hexanoyl-ACP | cytosol | 2.3.1.0 | peg.737 | -
rxn05383: 3-methylbutanoyl-CoA:[acyl-carrier-protein] transferase | Isovaleryl-CoA + ACP <-> CoA + isovaleryl-ACP | cytosol | 2.3.1.0 | peg.734 | -
rxn05384: 3-methylbutanoyl-ACP:malonyl-[acyl-carrier-protein] C-acyltransferase (decarboxylating) | H+ + Malonyl-acyl-carrierprotein- + isovaleryl-ACP -> CO2 + ACP + 5-methyl-3-oxo-hexanoyl-ACP | cytosol | 2.3.1.0 | peg.737 | -
rxn05456: 14-methyl-pentadecanoyl-ACP:[acyl-carrier-protein] transferase | CoA + 14-methyl-pentadecanoyl-ACP <-> fa6coa + ACP | cytosol | 2.3.1.0 | peg.734 | -
rxn10219: isohexadecanoyl-1-acylglycerol-3-phosphate O-acyltransferase | fa6coa + 1-isohexadecanoyl-sn-glycerol 3-phosphate -> CoA + 1,2-diisohexadecanoyl-sn-glycerol 3-phosphate | cytosol | 2.3.1.51 | (peg.332) or (peg.558) or (peg.660) | -
rxn10225: isohexadecanoyl-phosphatidate cytidylyltransferase | CTP + 1,2-diisohexadecanoyl-sn-glycerol 3-phosphate <-> PPi + CDP-1,2-diisohexadecanoylglycerol | cytosol | 2.7.7.41 | peg.714 | -
rxn05455: 12-methyl-tridecanoyl-ACP:[acyl-carrier-protein] transferase | CoA + 12-methyl-tridecanoyl-ACP <-> fa1coa + ACP | cytosol | 2.3.1.0 | peg.734 | -
rxn10216: isotetradecanoyl-1-acylglycerol-3-phosphate O-acyltransferase | fa1coa + 1-isotetradecanoyl-sn-glycerol 3-phosphate -> CoA + 1,2-diisotetradecanoyl-sn-glycerol 3-phosphate | cytosol | 2.3.1.51 | (peg.332) or (peg.558) or (peg.660) | -
rxn10222: isotetradecanoyl-phosphatidate cytidylyltransferase | CTP + 1,2-diisotetradecanoyl-sn-glycerol 3-phosphate <-> PPi + CDP-1,2-diisotetradecanoylglycerol | cytosol | 2.7.7.41 | peg.714 | -
rxn05457: tetradecanoyl-ACP:[acyl-carrier-protein] transferase | CoA + Myristoyl-ACP <-> Myristoyl-CoA + ACP | cytosol | 2.3.1.1 | peg.734 | -
rxn10212: myristoyl-1-acylglycerol-3-phosphate O-acyltransferase | Myristoyl-CoA + 1-tetradecanoyl-sn-glycerol 3-phosphate -> CoA + 1,2-ditetradecanoyl-sn-glycerol 3-phosphate | cytosol | 2.3.1.51 | (peg.332) or (peg.558) or (peg.660) | -
rxn08307: CDP-diacylglycerol synthetase (n-C14:0) | CTP + 1,2-ditetradecanoyl-sn-glycerol 3-phosphate <-> PPi + CDP-1,2-ditetradecanoylglycerol | cytosol | 2.7.7.41 | peg.714 | -
rxn05349: acetyl-CoA:[acyl-carrier-protein] S-acetyltransferase | Acetyl-CoA + ACP <-> CoA + Acetyl-ACP | cytosol | 2.3.1.180 | peg.737 | -
rxn05458: hexadecanoyl-ACP:[acyl-carrier-protein] transferase | CoA + hexadecanoyl-acp <-> Palmitoyl-CoA + ACP | cytosol | 2.3.1.2 | peg.734 | -
rxn10211: palmitoyl-1-acylglycerol-3-phosphate O-acyltransferase | Palmitoyl-CoA + 1-hexadecanoyl-sn-glycerol 3-phosphate -> CoA + 1,2-dihexadecanoyl-sn-glycerol 3-phosphate | cytosol | 2.3.1.51 | (peg.332) or (peg.558) or (peg.660) | -
rxn08309: CDP-diacylglycerol synthetase (n-C16:0) | CTP + 1,2-dihexadecanoyl-sn-glycerol 3-phosphate <-> PPi + CDP-1,2-dihexadecanoylglycerol | cytosol | 2.7.7.41 | peg.714 | -
rxn05453: 13-methyl-tetra-decanoyl-ACP:[acyl-carrier-protein] transferase | CoA + 13-methyl-tetra-decanoyl-ACP <-> fa3coa + ACP | cytosol | 2.3.1.0 | peg.734 | -
rxn10217: isopentadecanoyl-1-acylglycerol-3-phosphate O-acyltransferase | fa3coa + 1-isopentadecanoyl-sn-glycerol 3-phosphate -> CoA + 1,2-diisopentadecanoyl-sn-glycerol 3-phosphate | cytosol | 2.3.1.51 | (peg.332) or (peg.558) or (peg.660) | -